Eggerthella lenta DSM 2243 (maitevs/proyecto_redes): Glycerophospholipid metabolism
Organism: Eggerthella lenta DSM 2243
138 reactions and 11 genes.
The model file names no subsystems; reactions are grouped by the subsystem or pathway that their identifiers have in BiGG, VMH, KEGG or MetaCyc, so a group may be only a fragment of its pathway.

reaction | equation | compartment | EC | gene rule | PMID
Lysophospholipase L1 (2-acylglycerophosphoethanolamine, n-C12:0) | 1-Didecanoylglycerophosphoethanolamine (C12:0 Pe) + Water => Laurate + Sn-Glycero-3-phosphoethanolamine + Proton | cytosol | - | g_1738_peg_1215 or g_1738_peg_2961 | -
Glycerophosphodiester phosphodiesterase (Glycerophosphoethanolamine) | Sn-Glycero-3-phosphoethanolamine + Water => Ethanolamine + Glycerol 3-phosphate + Proton | cytosol | 3.1.4.2, 3.1.4.46 | g_1738_peg_2333 | -
Glycerol-3-phosphate acyltransferase (C12:0) | Dodecanoyl-ACP (n-C12:0ACP) + Glycerol 3-phosphate => 1-Dodecanoyl-Glycero-3-Phosphate + Acyl carrier protein | cytosol | 2.3.1.15 | g_1738_peg_1531 and g_1738_peg_1806 | -
2-methylbutanoyl-CoA[acyl-carrier-protein] transferase | (R)2-methylbutyrylCoA + Acyl carrier protein <=> 2-methylbutanoyl-ACP,2-methylbutyryl-ACP + Coenzyme A | cytosol | - | g_1738_peg_2435 | -
14-methyl-hexa-decanoyl-ACP[acyl-carrier-protein] transferase | 14-methyl-hexa-decanoyl-ACP + Coenzyme A <=> Acyl carrier protein + Fa12coa,Anteiso-C17:0 CoA Anteisoheptadecanoyl-CoA | cytosol | - | g_1738_peg_2435 | -
12-methyl-tetra-decanoyl-ACP[acyl-carrier-protein] transferase | 12-methyl-tetra-decanoyl-ACP + Coenzyme A <=> Acyl carrier protein + Fa4coa,Anteiso-C15:0 CoA Anteisopentadecanoyl-CoA | cytosol | - | g_1738_peg_2435 | -
2-methylpropionyl-CoA[acyl-carrier-protein] transferase | Acyl carrier protein + Isobutylyrl-CoA <=> 2-methylpropionyl-ACP,isobutyryl-ACP + Coenzyme A | cytosol | - | g_1738_peg_2435 | -
14-methyl-pentadecanoyl-ACP[acyl-carrier-protein] transferase | 14-methyl-pentadecanoyl-ACP + Coenzyme A <=> Acyl carrier protein + Fa6coa,Iso-C16:0 CoA Isohexadecanoyl-CoA | cytosol | - | g_1738_peg_2435 | -
15-methyl-hexa-decanoyl-ACP[acyl-carrier-protein] transferase | 15-methyl-hexa-decanoyl-ACP + Coenzyme A <=> Acyl carrier protein + Fa11coa, Iso-C17:0 CoA Isoheptadecanoyl-CoA | cytosol | - | g_1738_peg_2435 | -
13-methyl-tetra-decanoyl-ACP[acyl-carrier-protein] transferase | 13-methyl-tetra-decanoyl-ACP + Coenzyme A <=> Acyl carrier protein + Fa3coa,Iso-C15:0 CoA Isopentadecanoyl-CoA | cytosol | - | g_1738_peg_2435 | -
12-methyl-tridecanoyl-ACP[acyl-carrier-protein] transferase | 12-methyl-tridecanoyl-ACP + Coenzyme A <=> Acyl carrier protein + Fa1coa,Iso-C14:0 CoA Isotetradecanoyl-CoA | cytosol | - | g_1738_peg_2435 | -
3-methylbutanoyl-CoA[acyl-carrier-protein] transferase | Acyl carrier protein + Isovaleryl-CoA <=> 3-methylbutanoyl-ACP,isovaleryl-ACP + Coenzyme A | cytosol | - | g_1738_peg_2435 | -
Hexadecanoyl-ACP[acyl-carrier-protein] transferase | Coenzyme A + Palmitoyl-ACP (n-C16:0ACP) <=> Acyl carrier protein + Palmityl-CoA | cytosol | - | g_1738_peg_2435 | -
Stearyl-ACP[acyl-carrier-protein] transferase | Coenzyme A + Octadecanoyl-ACP (n-C18:0ACP) <=> Acyl carrier protein + Stearoyl-CoA (n-C18:0CoA) | cytosol | - | g_1738_peg_2435 | -
Tetradecanoyl-ACP[acyl-carrier-protein] transferase | Coenzyme A + Myristoyl-ACP (n-C14:0ACP) <=> Acyl carrier protein + Tetradecanoyl-CoA (n-C14:0CoA) | cytosol | - | g_1738_peg_2435 | -
Myristoyl-1-acylglycerol-3-phosphate O-acyltransferase | 1-tetradecanoyl-sn-glycerol 3-phosphate + Tetradecanoyl-CoA (n-C14:0CoA) => Coenzyme A + 1,2-ditetradecanoyl-sn-glycerol 3-phosphate | cytosol | - | g_1738_peg_1490 | -
CDP-diacylglycerol synthetase (n-C14:0) | CTP + Proton + 1,2-ditetradecanoyl-sn-glycerol 3-phosphate => CDP-1,2-ditetradecanoylglycerol + Diphosphate | cytosol | 2.7.7.41 | g_1738_peg_2241 | -
Phosphatidylglycerol synthase (n-C14:0) | CDP-1,2-ditetradecanoylglycerol + Glycerol 3-phosphate => CMP + Proton + Phosphatidylglycerophosphate (ditetradecanoyl, n-C14:0) | cytosol | - | g_1738_peg_2983 | -
Stearoyl-1-acylglycerol-3-phosphate O-acyltransferase | 1-octadecanoyl-sn-glycerol 3-phosphate + Stearoyl-CoA (n-C18:0CoA) => Coenzyme A + 1,2-dioctadecanoyl-sn-glycerol 3-phosphate | cytosol | - | g_1738_peg_1490 | -
CDP-diacylglycerol synthetase (n-C18:0) | CTP + Proton + 1,2-dioctadecanoyl-sn-glycerol 3-phosphate => CDP-1,2-dioctadecanoylglycerol + Diphosphate | cytosol | 2.7.7.41 | g_1738_peg_2241 | -
Phosphatidylglycerol synthase (n-C18:0) | CDP-1,2-dioctadecanoylglycerol + Glycerol 3-phosphate => CMP + Proton + Phosphatidylglycerophosphate (dioctadecanoyl, n-C18:0) | cytosol | 2.7.8.5 | g_1738_peg_2983 | -
Phosphatidylglycerol phosphate phosphatase (n-C18:0) | Water + Phosphatidylglycerophosphate (dioctadecanoyl, n-C18:0) => Phosphatidylglycerol (dioctadecanoyl, n-C18:0) + Hydrogenphosphate | cytosol | 3.1.3.27 | - | -
Stearoyl-cardiolipin synthase | 2 Phosphatidylglycerol (dioctadecanoyl, n-C18:0) <=> Cardiolipin (tetraoctadecanoyl, n-C18:0) + Glycerol | cytosol | - | - | -
Anteisoheptadecanoyl-cardiolipin synthase | 2 Phosphatidylglycerol (14-methyl-hexadecanoyl, anteiso-C17) <=> Cardiolipin (14-methyl-hexadecanoyl, anteiso-C17) + Glycerol | cytosol | - | - | -
Isoheptadecanoyl-cardiolipin synthase | 2 Phosphatidylglycerol (15-methyl-hexadecanoyl, iso-C17) <=> Cardiolipin (15-methyl-hexadecanoyl, iso-C17) + Glycerol | cytosol | - | - | -
Phosphatidylserine syntase (n-C18:0) | CDP-1,2-dioctadecanoylglycerol + L-serine => CMP + Proton + Phosphatidylserine (dioctadecanoyl, n-C18:0) | cytosol | 2.7.8.8 | - | -
Phosphatidylserine decarboxylase (n-C18:0) | Proton + Phosphatidylserine (dioctadecanoyl, n-C18:0) => Carbon dioxide + Phosphatidylethanolamine (dioctadecanoyl, n-C18:0) | cytosol | 4.1.1.65 | - | -
Palmitoyl-1-acylglycerol-3-phosphate O-acyltransferase | 1-hexadecanoyl-sn-glycerol 3-phosphate + Palmityl-CoA => Coenzyme A + Phosphatidate-Bile-Pc-Pool | cytosol | - | g_1738_peg_1490 | -
CDP-diacylglycerol synthetase (n-C16:0) | CTP + Proton + Phosphatidate-Bile-Pc-Pool => CDP-1,2-dihexadecanoylglycerol + Diphosphate | cytosol | 2.7.7.41 | g_1738_peg_2241 | -
Phosphatidylglycerol synthase (n-C16:0) | CDP-1,2-dihexadecanoylglycerol + Glycerol 3-phosphate => CMP + Proton + Phosphatidylglycerophosphate (dihexadecanoyl, n-C16:0) | cytosol | 2.7.8.5 | g_1738_peg_2983 | -
Isotetradecanoyl-1-acylglycerol-3-phosphate O-acyltransferase | 1-isotetradecanoyl-sn-glycerol 3-phosphate (12-methyl-tridecanoyl, iso-C14) + Fa1coa,Iso-C14:0 CoA Isotetradecanoyl-CoA => Coenzyme A + Proton + 1,2-diisotetradecanoyl-sn-glycerol 3-phosphate (12-methyl-tridecanoyl, iso-C14) | cytosol | - | g_1738_peg_1490 | -
Isotetradecanoyl-phosphatidate cytidylyltransferase | CTP + Proton + 1,2-diisotetradecanoyl-sn-glycerol 3-phosphate (12-methyl-tridecanoyl, iso-C14) => CDP-1,2-diisotetradecanoylglycerol (12-methyl-tridecanoyl, iso-C14) + Diphosphate | cytosol | - | g_1738_peg_2241 | -
Isotetradecanoyl-CDPdiacylglycerolsn-glycerol-3-phosphate 3-phosphatidyltransferase | CDP-1,2-diisotetradecanoylglycerol (12-methyl-tridecanoyl, iso-C14) + Glycerol 3-phosphate => CMP + Proton + Phosphatidylglycerophosphate (12-methyltridecanoyl, iso-C14) | cytosol | - | g_1738_peg_2983 | -
Isotetradecanoyl-glycerol-3-phosphate O-acyltransferase | Glycerol 3-phosphate + Proton + Fa1coa,Iso-C14:0 CoA Isotetradecanoyl-CoA => 1-isotetradecanoyl-sn-glycerol 3-phosphate (12-methyl-tridecanoyl, iso-C14) + Coenzyme A | cytosol | - | g_1738_peg_1531 and g_1738_peg_1806 | -
Isopentadecanoyl-1-acylglycerol-3-phosphate O-acyltransferase | 1-isopentadecanoyl-sn-glycerol 3-phosphate (13-methyl-tetradecanoyl, iso-C15) + Fa3coa,Iso-C15:0 CoA Isopentadecanoyl-CoA => Coenzyme A + Proton + 1,2-diisopentadecanoyl-sn-glycerol 3-phosphate (13-methyl-tetradecanoyl, iso-C15) | cytosol | - | g_1738_peg_1490 | -
Isopentadecanoyl-phosphatidate cytidylyltransferase | CTP + Proton + 1,2-diisopentadecanoyl-sn-glycerol 3-phosphate (13-methyl-tetradecanoyl, iso-C15) => CDP-1,2-diisopentadecanoylglycerol (13-methyl-tetradecanoyl, iso-C15) + Diphosphate | cytosol | - | g_1738_peg_2241 | -
Isopentadecanoyl-CDPdiacylglycerolsn-glycerol-3-phosphate 3-phosphatidyltransferase | CDP-1,2-diisopentadecanoylglycerol (13-methyl-tetradecanoyl, iso-C15) + Glycerol 3-phosphate => CMP + Proton + Phosphatidylglycerophosphate (13-methyltetradecanoyl, iso-C15) | cytosol | - | g_1738_peg_2983 | -
Isopentadecanoyl-glycerol-3-phosphate O-acyltransferase | Glycerol 3-phosphate + Proton + Fa3coa,Iso-C15:0 CoA Isopentadecanoyl-CoA => 1-isopentadecanoyl-sn-glycerol 3-phosphate (13-methyl-tetradecanoyl, iso-C15) + Coenzyme A | cytosol | - | g_1738_peg_1531 and g_1738_peg_1806 | -
Isoheptadecanoyl-1-acylglycerol-3-phosphate O-acyltransferase | 1-isoheptadecanoyl-sn-glycerol 3-phosphate (15-methyl-hexadecanoyl, iso-C17) + Fa11coa, Iso-C17:0 CoA Isoheptadecanoyl-CoA => Coenzyme A + 1,2-diisoheptadecanoyl-sn-glycerol 3-phosphate (15-methyl-hexadecanoyl, iso-C17) | cytosol | - | g_1738_peg_1490 | -
Isoheptadecanoyl-phosphatidate cytidylyltransferase | CTP + Proton + 1,2-diisoheptadecanoyl-sn-glycerol 3-phosphate (15-methyl-hexadecanoyl, iso-C17) => CDP-1,2-diisoheptadecanoylglycerol (15-methyl-hexadecanoyl, iso-C17) + Diphosphate | cytosol | - | g_1738_peg_2241 | -
Isoheptadecanoyl-CDPdiacylglycerolsn-glycerol-3-phosphate 3-phosphatidyltransferase | CDP-1,2-diisoheptadecanoylglycerol (15-methyl-hexadecanoyl, iso-C17) + Glycerol 3-phosphate => CMP + Proton + Phosphatidylglycerophosphate (15-methyl-hexadecanoyl, iso-C17) | cytosol | - | g_1738_peg_2983 | -
Isoheptadecanoyl-Phosphatidylglycerophosphate phosphohydrolase | Water + Phosphatidylglycerophosphate (15-methyl-hexadecanoyl, iso-C17) => Phosphatidylglycerol (15-methyl-hexadecanoyl, iso-C17) + Hydrogenphosphate | cytosol | - | - | -
Isoheptadecanoyl-CDPdiacylglycerol-serine O-phosphatidyltransferase | CDP-1,2-diisoheptadecanoylglycerol (15-methyl-hexadecanoyl, iso-C17) + L-serine => CMP + Proton + Phosphatidylserine (15-methyl-hexadecanoyl, iso-C17) | cytosol | - | - | -
Isoheptadecanoyl-phosphatidylserine decarboxylase | Proton + Phosphatidylserine (15-methyl-hexadecanoyl, iso-C17) => Carbon dioxide + Phosphatidylethanolamine (15-methyl-hexadecanoyl, iso-C17) | cytosol | - | - | -
Isoheptadecanoyl-glycerol-3-phosphate O-acyltransferase | Glycerol 3-phosphate + Fa11coa, Iso-C17:0 CoA Isoheptadecanoyl-CoA => 1-isoheptadecanoyl-sn-glycerol 3-phosphate (15-methyl-hexadecanoyl, iso-C17) + Coenzyme A | cytosol | - | g_1738_peg_1531 and g_1738_peg_1806 | -
Isohexadecanoyl-1-acylglycerol-3-phosphate O-acyltransferase | 1-isohexadecanoyl-sn-glycerol 3-phosphate (14-methyl-pentadecanoyl, iso-C16) + Fa6coa,Iso-C16:0 CoA Isohexadecanoyl-CoA => Coenzyme A + Proton + 1,2-diisohexadecanoyl-sn-glycerol 3-phosphate (14-methyl-pentadecanoyl, iso-C16) | cytosol | - | g_1738_peg_1490 | -
Isohexadecanoyl-phosphatidate cytidylyltransferase | CTP + Proton + 1,2-diisohexadecanoyl-sn-glycerol 3-phosphate (14-methyl-pentadecanoyl, iso-C16) => CDP-1,2-diisohexadecanoylglycerol (14-methyl-pentadecanoyl, iso-C16) + Diphosphate | cytosol | - | g_1738_peg_2241 | -
Isohexadecanoyl-CDPdiacylglycerolsn-glycerol-3-phosphate 3-phosphatidyltransferase | CDP-1,2-diisohexadecanoylglycerol (14-methyl-pentadecanoyl, iso-C16) + Glycerol 3-phosphate => CMP + Proton + Phosphatidylglycerophosphate (14-methylpentadecanoyl, iso-C16) | cytosol | - | g_1738_peg_2983 | -
Isohexadecanoyl-glycerol-3-phosphate O-acyltransferase | Glycerol 3-phosphate + Proton + Fa6coa,Iso-C16:0 CoA Isohexadecanoyl-CoA => 1-isohexadecanoyl-sn-glycerol 3-phosphate (14-methyl-pentadecanoyl, iso-C16) + Coenzyme A | cytosol | - | g_1738_peg_1531 and g_1738_peg_1806 | -
Anteisopentadecanoyl-1-acylglycerol-3-phosphate O-acyltransferase | 1-anteisopentadecanoyl-sn-glycerol 3-phosphate (12-methyl-tetradecanoyl, anteiso-C15) + Fa4coa,Anteiso-C15:0 CoA Anteisopentadecanoyl-CoA => Coenzyme A + Proton + 1,2-dianteisopentadecanoyl-sn-glycerol 3-phosphate (12-methyl-tetradecanoyl, anteiso-C15) | cytosol | - | g_1738_peg_1490 | -
Anteisopentadecanoyl-phosphatidate cytidylyltransferase | CTP + Proton + 1,2-dianteisopentadecanoyl-sn-glycerol 3-phosphate (12-methyl-tetradecanoyl, anteiso-C15) => CDP-1,2-dianteisopentadecanoylglycerol (12-methyl-tetradecanoyl, anteiso-C15) + Diphosphate | cytosol | - | g_1738_peg_2241 | -
Anteisopentadecanoyl-CDPdiacylglycerolsn-glycerol-3-phosphate 3-phosphatidyltransferase | CDP-1,2-dianteisopentadecanoylglycerol (12-methyl-tetradecanoyl, anteiso-C15) + Glycerol 3-phosphate => CMP + Proton + Phosphatidylglycerophosphate (12-methyl-tetradecanoyl, anteiso-C15) | cytosol | - | g_1738_peg_2983 | -
Anteisopentadecanoyl-glycerol-3-phosphate O-acyltransferase | Fa4coa,Anteiso-C15:0 CoA Anteisopentadecanoyl-CoA + Glycerol 3-phosphate + Proton => 1-anteisopentadecanoyl-sn-glycerol 3-phosphate (12-methyl-tetradecanoyl, anteiso-C15) + Coenzyme A | cytosol | - | g_1738_peg_1531 and g_1738_peg_1806 | -
Anteisoheptadecanoyl-1-acylglycerol-3-phosphate O-acyltransferase | 1-anteisoheptadecanoyl-sn-glycerol 3-phosphate (14-methyl-hexadecanoyl, anteiso-C17) + Fa12coa,Anteiso-C17:0 CoA Anteisoheptadecanoyl-CoA => Coenzyme A + 1,2-dianteisoheptadecanoyl-sn-glycerol 3-phosphate (14-methyl-hexadecanoyl, anteiso-C17) | cytosol | - | g_1738_peg_1490 | -
Anteisoheptadecanoyl-phosphatidate cytidylyltransferase | CTP + Proton + 1,2-dianteisoheptadecanoyl-sn-glycerol 3-phosphate (14-methyl-hexadecanoyl, anteiso-C17) => CDP-1,2-dianteisoheptadecanoylglycerol (14-methyl-hexadecanoyl, anteiso-C17) + Diphosphate | cytosol | - | g_1738_peg_2241 | -
Anteisoheptadecanoyl-CDPdiacylglycerolsn-glycerol-3-phosphate 3-phosphatidyltransferase | CDP-1,2-dianteisoheptadecanoylglycerol (14-methyl-hexadecanoyl, anteiso-C17) + Glycerol 3-phosphate => CMP + Proton + Phosphatidylglycerophosphate (14-methyl-hexadecanoyl, anteiso-C17) | cytosol | - | g_1738_peg_2983 | -
Anteisoheptadecanoyl-Phosphatidylglycerophosphate phosphohydrolase | Water + Phosphatidylglycerophosphate (14-methyl-hexadecanoyl, anteiso-C17) => Phosphatidylglycerol (14-methyl-hexadecanoyl, anteiso-C17) + Hydrogenphosphate | cytosol | - | - | -
Anteisoheptadecanoyl-CDPdiacylglycerol-serine O-phosphatidyltransferase | CDP-1,2-dianteisoheptadecanoylglycerol (14-methyl-hexadecanoyl, anteiso-C17) + L-serine => CMP + Proton + Phosphatidylserine (14-methyl-hexadecanoyl, anteiso-C17) | cytosol | - | - | -
Anteisoheptadecanoyl-phosphatidylserine decarboxylase | Proton + Phosphatidylserine (14-methyl-hexadecanoyl, anteiso-C17) => Carbon dioxide + Phosphatidylethanolamine (14-methyl-hexadecanoyl, anteiso-C17) | cytosol | - | - | -
Anteisoheptadecanoyl-glycerol-3-phosphate O-acyltransferase | Fa12coa,Anteiso-C17:0 CoA Anteisoheptadecanoyl-CoA + Glycerol 3-phosphate => 1-anteisoheptadecanoyl-sn-glycerol 3-phosphate (14-methyl-hexadecanoyl, anteiso-C17) + Coenzyme A | cytosol | - | g_1738_peg_1531 and g_1738_peg_1806 | -
Lysophospholipase L1 (2-acylglycerophosphotidate, n-C12:0) | 1-Dodecanoyl-Glycero-3-Phosphate + Water => Laurate + Glycerol 3-phosphate + Proton | cytosol | - | g_1738_peg_1215 or g_1738_peg_2961 | -
Glycerol-3-phosphate acyltransferase (C14:0) | Glycerol 3-phosphate + Myristoyl-ACP (n-C14:0ACP) => 1-tetradecanoyl-sn-glycerol 3-phosphate + Acyl carrier protein | cytosol | 2.3.1.15 | g_1738_peg_1531 and g_1738_peg_1806 | -
Lysophospholipase L1 (2-acylglycerophosphotidate, n-C14:0) | 1-tetradecanoyl-sn-glycerol 3-phosphate + Water => Glycerol 3-phosphate + Proton + Tetradecanoate (n-C14:0) | cytosol | - | g_1738_peg_1215 or g_1738_peg_2961 | -
Glycerol-3-phosphate acyltransferase (C14:1) | Glycerol 3-phosphate + Myristelaidyl-ACP => 1-Acylglycerol-3P-7-Tetrade + Acyl carrier protein | cytosol | 2.3.1.15 | g_1738_peg_1531 and g_1738_peg_1806 | -
Lysophospholipase L1 (2-acylglycerophosphotidate, n-C14:1) | 1-Acylglycerol-3P-7-Tetrade + Water => Glycerol 3-phosphate + Proton + 9E-Tetradecenoic Acid (N-C14:1) | cytosol | - | g_1738_peg_1215 or g_1738_peg_2961 | -
Glycerol-3-phosphate acyltransferase (C16:0) | Glycerol 3-phosphate + Palmitoyl-ACP (n-C16:0ACP) => 1-hexadecanoyl-sn-glycerol 3-phosphate + Acyl carrier protein | cytosol | 2.3.1.15 | g_1738_peg_1531 and g_1738_peg_1806 | -
Lysophospholipase L1 (2-acylglycerophosphotidate, n-C16:0) | 1-hexadecanoyl-sn-glycerol 3-phosphate + Water => Glycerol 3-phosphate + Proton + Hexadecanoate (n-C16:0) | cytosol | - | g_1738_peg_1215 or g_1738_peg_2961 | -
Glycerol-3-phosphate acyltransferase (C16:1) | Glycerol 3-phosphate + Cis-hexadec-9-enoyl-[acyl-carrier protein] (n-C16:1) => 1-(9Z-Hexadecenoyl)-Glycero-3-Phosphate + Acyl carrier protein | cytosol | 2.3.1.15 | g_1738_peg_1531 and g_1738_peg_1806 | -
Lysophospholipase L1 (2-acylglycerophosphotidate, n-C16:1) | 1-(9Z-Hexadecenoyl)-Glycero-3-Phosphate + Water => Glycerol 3-phosphate + Proton + Hexadecenoate (n-C16:1) | cytosol | - | g_1738_peg_1215 or g_1738_peg_2961 | -
Glycerol-3-phosphate acyltransferase (C18:0) | Glycerol 3-phosphate + Octadecanoyl-ACP (n-C18:0ACP) => 1-octadecanoyl-sn-glycerol 3-phosphate + Acyl carrier protein | cytosol | 2.3.1.15 | g_1738_peg_1531 and g_1738_peg_1806 | -
Lysophospholipase L1 (2-acylglycerophosphotidate, n-C18:0) | 1-octadecanoyl-sn-glycerol 3-phosphate + Water => Glycerol 3-phosphate + Proton + Octadecanoate (n-C18:0) | cytosol | - | g_1738_peg_1215 or g_1738_peg_2961 | -
Glycerol-3-phosphate acyltransferase (C18:1) | Glycerol 3-phosphate + Cis-octadec-11-enoyl-[acyl-carrier protein] (n-C18:1) => 1-octadec-11-enoyl-sn-glycerol 3-phosphate + Acyl carrier protein | cytosol | 2.3.1.15 | g_1738_peg_1531 and g_1738_peg_1806 | -
Lysophospholipase L1 (2-acylglycerophosphotidate, n-C18:1) | 1-octadec-11-enoyl-sn-glycerol 3-phosphate + Water => Glycerol 3-phosphate + Proton + Octadecenoate (N-C18:1) | cytosol | - | g_1738_peg_1215 or g_1738_peg_2961 | -
Glycerol-3-Phosphate Dehydrogenase (NAD) | Glycerol 3-phosphate + Nicotinamide adenine dinucleotide <=> Dihydroxyacetone phosphate + Proton + Nicotinamide adenine dinucleotide - reduced | cytosol | 1.1.1.8, 1.1.1.94 | g_1738_peg_1430 | -
Phosphatidylglycerol synthase (n-C12:0) | CDP-1,2-didodecanoylglycerol + Glycerol 3-phosphate => CMP + Proton + Phosphatidylglycerophosphate (didodecanoyl, n-C12:0) | cytosol | 2.7.8.5 | g_1738_peg_2983 | -
Phosphatidylglycerol synthase (n-C14:1) | CDP-1,2-ditetradec-7-enoylglycerol + Glycerol 3-phosphate => CMP + Proton + Phosphatidylglycerophosphate (ditetradec-7-enoyl, n-C14:1) | cytosol | - | g_1738_peg_2983 | -
Phosphatidylglycerol synthase (n-C16:1) | CDP-1,2-dihexadec-9-enoylglycerol + Glycerol 3-phosphate => CMP + Proton + Phosphatidylglycerophosphate (dihexadec-9-enoyl, n-C16:1) | cytosol | 2.7.8.5 | g_1738_peg_2983 | -
Phosphatidylglycerol synthase (n-C18:1) | CDP-1,2-dioctadec-11-enoylglycerol + Glycerol 3-phosphate => CMP + Proton + Phosphatidylglycerophosphate (dioctadec-11-enoyl, n-C18:1) | cytosol | 2.7.8.5 | g_1738_peg_2983 | -
1-octadec-7-enoyl-sn-glycerol 3-phosphate O-acyltransferase (n-C18:1) | 1-octadec-11-enoyl-sn-glycerol 3-phosphate + Cis-octadec-11-enoyl-[acyl-carrier protein] (n-C18:1) => Acyl carrier protein + 1,2-dioctadec-11-enoyl-sn-glycerol 3-phosphate | cytosol | 2.3.1.51 | g_1738_peg_1490 | -
CDP-diacylglycerol synthetase (n-C18:1) | CTP + Proton + 1,2-dioctadec-11-enoyl-sn-glycerol 3-phosphate => CDP-1,2-dioctadec-11-enoylglycerol + Diphosphate | cytosol | 2.7.7.41 | g_1738_peg_2241 | -
1-octadecanoyl-sn-glycerol 3-phosphate O-acyltransferase (n-C18:0) | 1-octadecanoyl-sn-glycerol 3-phosphate + Octadecanoyl-ACP (n-C18:0ACP) => Acyl carrier protein + 1,2-dioctadecanoyl-sn-glycerol 3-phosphate | cytosol | 2.3.1.51 | g_1738_peg_1490 | -
1-hexadec-7-enoyl-sn-glycerol 3-phosphate O-acyltransferase (n-C16:1) | 1-(9Z-Hexadecenoyl)-Glycero-3-Phosphate + Cis-hexadec-9-enoyl-[acyl-carrier protein] (n-C16:1) => Acyl carrier protein + 1,2-dihexadec-9-enoyl-sn-glycerol 3-phosphate | cytosol | 2.3.1.51 | g_1738_peg_1490 | -
CDP-diacylglycerol synthetase (n-C16:1) | CTP + Proton + 1,2-dihexadec-9-enoyl-sn-glycerol 3-phosphate => CDP-1,2-dihexadec-9-enoylglycerol + Diphosphate | cytosol | 2.7.7.41 | g_1738_peg_2241 | -
1-hexadecanoyl-sn-glycerol 3-phosphate O-acyltransferase (n-C16:0) | 1-hexadecanoyl-sn-glycerol 3-phosphate + Palmitoyl-ACP (n-C16:0ACP) => Acyl carrier protein + Phosphatidate-Bile-Pc-Pool | cytosol | 2.3.1.51 | g_1738_peg_1490 | -
1-tetradec-7-enoyl-sn-glycerol 3-phosphate O-acyltransferase (n-C14:1) | 1-Acylglycerol-3P-7-Tetrade + Myristelaidyl-ACP => Acyl carrier protein + 1,2-ditetradec-7-enoyl-sn-glycerol 3-phosphate | cytosol | 2.3.1.51 | g_1738_peg_1490 | -
CDP-diacylglycerol synthetase (n-C14:1) | CTP + Proton + 1,2-ditetradec-7-enoyl-sn-glycerol 3-phosphate => CDP-1,2-ditetradec-7-enoylglycerol + Diphosphate | cytosol | 2.7.7.41 | g_1738_peg_2241 | -
1-tetradecanoyl-sn-glycerol 3-phosphate O-acyltransferase (n-C14:0) | 1-tetradecanoyl-sn-glycerol 3-phosphate + Myristoyl-ACP (n-C14:0ACP) => Acyl carrier protein + 1,2-ditetradecanoyl-sn-glycerol 3-phosphate | cytosol | 2.3.1.51 | g_1738_peg_1490 | -
1-tetradecanoyl-sn-glycerol 3-phosphate O-acyltransferase (n-C12:0) | 1-Dodecanoyl-Glycero-3-Phosphate + Dodecanoyl-ACP (n-C12:0ACP) => Acyl carrier protein + 1,2-didodecanoyl-sn-glycerol 3-phosphate | cytosol | 2.3.1.51 | g_1738_peg_1490 | -
CDP-diacylglycerol synthetase (n-C12:0) | CTP + Proton + 1,2-didodecanoyl-sn-glycerol 3-phosphate => CDP-1,2-didodecanoylglycerol + Diphosphate | cytosol | 2.7.7.41 | g_1738_peg_2241 | -
Lysophospholipase L1 (2-acylglycerophosphoethanolamine, n-C14:0) | 1-Myristoylglycerophosphoethanolamine (C14:0 Pe) + Water => Sn-Glycero-3-phosphoethanolamine + Proton + Tetradecanoate (n-C14:0) | cytosol | - | g_1738_peg_1215 or g_1738_peg_2961 | -
Lysophospholipase L1 (2-acylglycerophosphoethanolamine, n-C14:1) | 1-Acyl-sn-glycero-3-phosphoethanolamine (n-C14:1) + Water => Sn-Glycero-3-phosphoethanolamine + Proton + 9E-Tetradecenoic Acid (N-C14:1) | cytosol | - | g_1738_peg_1215 or g_1738_peg_2961 | -
Lysophospholipase L1 (2-acylglycerophosphoethanolamine, n-C16:0) | 1-Hexadecanoyl-sn-glycero-3-phosphoethanolamine + Water => Sn-Glycero-3-phosphoethanolamine + Proton + Hexadecanoate (n-C16:0) | cytosol | - | g_1738_peg_1215 or g_1738_peg_2961 | -
Lysophospholipase L1 (2-acylglycerophosphoethanolamine, n-C16:1) | 1-Hexadecenoylglycerophosphoethanolamine (C16:1 Pe, Delta 9) + Water => Sn-Glycero-3-phosphoethanolamine + Proton + Hexadecenoate (n-C16:1) | cytosol | - | g_1738_peg_1215 or g_1738_peg_2961 | -
Lysophospholipase L1 (2-acylglycerophosphoethanolamine, n-C18:0) | 1-Ocatdecanoyl-sn-glycero-3-phosphoethanolamine + Water => Sn-Glycero-3-phosphoethanolamine + Proton + Octadecanoate (n-C18:0) | cytosol | - | g_1738_peg_1215 or g_1738_peg_2961 | -
Lysophospholipase L1 (2-acylglycerophosphoethanolamine, n-C18:1) | 1-Oleoylglycerophosphoethanolamine (Delta 9) + Water => Sn-Glycero-3-phosphoethanolamine + Proton + Octadecenoate (N-C18:1) | cytosol | - | g_1738_peg_1215 or g_1738_peg_2961 | -
Lysophospholipase L1 (2-acylglycerophosphoglycerol, n-C12:0) | 1-Acyl-sn-glycero-3-phosphoglycerol (n-C12:0) + Water => Laurate + Glycerophosphoglycerol + Proton | cytosol | - | g_1738_peg_1215 or g_1738_peg_2961 | -
Glycerophosphodiester phosphodiesterase (Glycerophosphoglycerol) | Glycerophosphoglycerol + Water => Glycerol + Glycerol 3-phosphate + Proton | cytosol | 3.1.4.46 | g_1738_peg_2333 | -
Lysophospholipase L1 (2-acylglycerophosphoglycerol, n-C14:0) | 1-Acyl-sn-glycero-3-phosphoglycerol (n-C14:0) + Water => Glycerophosphoglycerol + Proton + Tetradecanoate (n-C14:0) | cytosol | - | g_1738_peg_1215 or g_1738_peg_2961 | -
Lysophospholipase L1 (2-acylglycerophosphoglycerol, n-C14:1) | 1-Acyl-sn-glycero-3-phosphoglycerol (n-C14:1) + Water => Glycerophosphoglycerol + Proton + 9E-Tetradecenoic Acid (N-C14:1) | cytosol | - | g_1738_peg_1215 or g_1738_peg_2961 | -
Lysophospholipase L1 (2-acylglycerophosphoglycerol, n-C16:0) | 1-Acyl-sn-glycero-3-phosphoglycerol (n-C16:0) + Water => Glycerophosphoglycerol + Proton + Hexadecanoate (n-C16:0) | cytosol | - | g_1738_peg_1215 or g_1738_peg_2961 | -
Lysophospholipase L1 (2-acylglycerophosphoglycerol, n-C16:1) | 1-Acyl-sn-glycero-3-phosphoglycerol (n-C16:1) + Water => Glycerophosphoglycerol + Proton + Hexadecenoate (n-C16:1) | cytosol | - | g_1738_peg_1215 or g_1738_peg_2961 | -
Lysophospholipase L1 (2-acylglycerophosphoglycerol, n-C18:0) | 1-Acyl-sn-glycero-3-phosphoglycerol (n-C18:0) + Water => Glycerophosphoglycerol + Proton + Octadecanoate (n-C18:0) | cytosol | - | g_1738_peg_1215 or g_1738_peg_2961 | -
Lysophospholipase L1 (2-acylglycerophosphoglycerol, n-C18:1) | 1-Acyl-sn-glycero-3-phosphoglycerol (n-C18:1) + Water => Glycerophosphoglycerol + Proton + Octadecenoate (N-C18:1) | cytosol | - | g_1738_peg_1215 or g_1738_peg_2961 | -
Lysophospholipase L2 (2-acylglycerophosphotidate, n-C12:0) | Water + 2-dodecanoyl-sn-glycerol 3-phosphate => Proton + Laurate + Glycerol 3-phosphate | cytosol | 3.1.1.5 | g_1738_peg_1215 or g_1738_peg_2961 | -
Lysophospholipase L2 (2-acylglycerophosphotidate, n-C14:0) | Water + 2-tetradecanoyl-sn-glycerol 3-phosphate => Proton + Tetradecanoate (n-C14:0) + Glycerol 3-phosphate | cytosol | 3.1.1.5 | g_1738_peg_1215 or g_1738_peg_2961 | -
Lysophospholipase L2 (2-acylglycerophosphotidate, n-C14:1) | Water + 2-tetradec-7-enoyl-sn-glycerol 3-phosphate => Proton + Glycerol 3-phosphate + 7Z-tetradecenoic acid | cytosol | 3.1.1.5 | g_1738_peg_1215 or g_1738_peg_2961 | -
Lysophospholipase L2 (2-acylglycerophosphotidate, n-C16:0) | Water + 2-hexadecanoyl-sn-glycerol 3-phosphate => Proton + Hexadecanoate (n-C16:0) + Glycerol 3-phosphate | cytosol | 3.1.1.5 | g_1738_peg_1215 or g_1738_peg_2961 | -
Lysophospholipase L2 (2-acylglycerophosphotidate, n-C16:1) | Water + 2-hexadec-9-enoyl-sn-glycerol 3-phosphate => Proton + Glycerol 3-phosphate + Hexadecenoate (n-C16:1) | cytosol | - | g_1738_peg_1215 or g_1738_peg_2961 | -
Lysophospholipase L2 (2-acylglycerophosphotidate, n-C18:0) | Water + 2-octadecanoyl-sn-glycerol 3-phosphate => Proton + Octadecanoate (n-C18:0) + Glycerol 3-phosphate | cytosol | 3.1.1.5 | g_1738_peg_1215 or g_1738_peg_2961 | -
Lysophospholipase L2 (2-acylglycerophosphotidate, n-C18:1) | 2-octadec-11-enoyl-sn-glycerol 3-phosphate + Water => Glycerol 3-phosphate + 2 Proton + Octadecenoate (N-C18:1) | cytosol | - | g_1738_peg_1215 or g_1738_peg_2961 | -
Lysophospholipase L2 (2-acylglycerophosphoethanolamine, n-C12:0) | 2-Acyl-sn-glycero-3-phosphoethanolamine (n-C12:0) + Water => Laurate + Sn-Glycero-3-phosphoethanolamine + Proton | cytosol | - | g_1738_peg_1215 or g_1738_peg_2961 | -
Lysophospholipase L2 (2-acylglycerophosphoethanolamine, n-C14:0) | 2-Acyl-sn-glycero-3-phosphoethanolamine (n-C14:0) + Water => Sn-Glycero-3-phosphoethanolamine + Proton + Tetradecanoate (n-C14:0) | cytosol | - | g_1738_peg_1215 or g_1738_peg_2961 | -
Lysophospholipase L2 (2-acylglycerophosphoethanolamine, n-C14:1) | 2-Acyl-sn-glycero-3-phosphoethanolamine (n-C14:1) + Water => Sn-Glycero-3-phosphoethanolamine + Proton + 9E-Tetradecenoic Acid (N-C14:1) | cytosol | - | g_1738_peg_1215 or g_1738_peg_2961 | -
Lysophospholipase L2 (2-acylglycerophosphoethanolamine, n-C16:0) | 2-Acyl-sn-glycero-3-phosphoethanolamine (n-C16:0) + Water => Sn-Glycero-3-phosphoethanolamine + Proton + Hexadecanoate (n-C16:0) | cytosol | 3.1.1.5 | g_1738_peg_1215 or g_1738_peg_2961 | -
Lysophospholipase L2 (2-acylglycerophosphoethanolamine, n-C16:1) | 2-Acyl-sn-glycero-3-phosphoethanolamine (n-C16:1) + Water => Sn-Glycero-3-phosphoethanolamine + Proton + Hexadecenoate (n-C16:1) | cytosol | - | g_1738_peg_1215 or g_1738_peg_2961 | -
Lysophospholipase L2 (2-acylglycerophosphoethanolamine, n-C18:0) | 2-Acyl-sn-glycero-3-phosphoethanolamine (n-C18:0) + Water => Sn-Glycero-3-phosphoethanolamine + Proton + Octadecanoate (n-C18:0) | cytosol | 3.1.1.5 | g_1738_peg_1215 or g_1738_peg_2961 | -
Lysophospholipase L2 (2-acylglycerophosphoethanolamine, n-C18:1) | 2-Acyl-sn-glycero-3-phosphoethanolamine (n-C18:1) + Water => Sn-Glycero-3-phosphoethanolamine + Proton + Octadecenoate (N-C18:1) | cytosol | - | g_1738_peg_1215 or g_1738_peg_2961 | -
Lysophospholipase L2 (2-acylglycerophosphoglycerol, n-C12:0) | 2-Acyl-sn-glycero-3-phosphoglycerol (n-C12:0) + Water => Laurate + Glycerophosphoglycerol + Proton | cytosol | - | g_1738_peg_1215 or g_1738_peg_2961 | -
Lysophospholipase L2 (2-acylglycerophosphoglycerol, n-C14:0) | 2-Acyl-sn-glycero-3-phosphoglycerol (n-C14:0) + Water => Glycerophosphoglycerol + Proton + Tetradecanoate (n-C14:0) | cytosol | - | g_1738_peg_1215 or g_1738_peg_2961 | -
Lysophospholipase L2 (2-acylglycerophosphoglycerol, n-C14:1) | 2-Acyl-sn-glycero-3-phosphoglycerol (n-C14:1) + Water => Glycerophosphoglycerol + Proton + 9E-Tetradecenoic Acid (N-C14:1) | cytosol | - | g_1738_peg_1215 or g_1738_peg_2961 | -
Lysophospholipase L2 (2-acylglycerophosphoglycerol, n-C16:0) | 2-Acyl-sn-glycero-3-phosphoglycerol (n-C16:0) + Water => Glycerophosphoglycerol + Proton + Hexadecanoate (n-C16:0) | cytosol | - | g_1738_peg_1215 or g_1738_peg_2961 | -
Lysophospholipase L2 (2-acylglycerophosphoglycerol, n-C16:1) | 2-Acyl-sn-glycero-3-phosphoglycerol (n-C16:1) + Water => Glycerophosphoglycerol + Proton + Hexadecenoate (n-C16:1) | cytosol | - | g_1738_peg_1215 or g_1738_peg_2961 | -
Lysophospholipase L2 (2-acylglycerophosphoglycerol, n-C18:0) | 2-Acyl-sn-glycero-3-phosphoglycerol (n-C18:0) + Water => Glycerophosphoglycerol + Proton + Octadecanoate (n-C18:0) | cytosol | - | g_1738_peg_1215 or g_1738_peg_2961 | -
Lysophospholipase L2 (2-acylglycerophosphoglycerol, n-C18:1) | 2-Acyl-sn-glycero-3-phosphoglycerol (n-C18:1) + Water => Glycerophosphoglycerol + Proton + Octadecenoate (N-C18:1) | cytosol | - | g_1738_peg_1215 or g_1738_peg_2961 | -
Diacylglycerol kinase (n-C12:0) | 1,2-Diacyl-sn-glycerol (didodecanoyl, n-C12:0) + ATP-energy => ADP + Proton + 1,2-didodecanoyl-sn-glycerol 3-phosphate | cytosol | - | g_1738_peg_2158 | -
Diacylglycerol kinase (n-C14:0) | 1,2-Diacyl-sn-glycerol (ditetradecanoyl, n-C14:0) + ATP-energy => ADP + Proton + 1,2-ditetradecanoyl-sn-glycerol 3-phosphate | cytosol | - | g_1738_peg_2158 | -
Diacylglycerol kinase (n-C14:1) | 1,2-Diacyl-sn-glycerol (ditetradec-7-enoyl, n-C14:1) + ATP-energy => ADP + Proton + 1,2-ditetradec-7-enoyl-sn-glycerol 3-phosphate | cytosol | - | g_1738_peg_2158 | -
Diacylglycerol kinase (n-C16:0) | 1,2-Diacyl-sn-glycerol (dihexadecanoyl, n-C16:0) + ATP-energy => ADP + Proton + Phosphatidate-Bile-Pc-Pool | cytosol | 2.7.1.107 | g_1738_peg_2158 | -
Diacylglycerol kinase (n-C16:1) | 1,2-Diacyl-sn-glycerol (dihexadec-9-enoyl, n-C16:1) + ATP-energy => ADP + Proton + 1,2-dihexadec-9-enoyl-sn-glycerol 3-phosphate | cytosol | - | g_1738_peg_2158 | -
Diacylglycerol kinase (n-C18:0) | 1,2-Diacyl-sn-glycerol (dioctadecanoyl, n-C18:0) + ATP-energy => ADP + Proton + 1,2-dioctadecanoyl-sn-glycerol 3-phosphate | cytosol | - | g_1738_peg_2158 | -
Diacylglycerol kinase (n-C18:1) | 1,2-Diacyl-sn-glycerol (dioctadec-11-enoyl, n-C18:1) + ATP-energy => ADP + Proton + 1,2-dioctadec-11-enoyl-sn-glycerol 3-phosphate | cytosol | - | g_1738_peg_2158 | -
Anteisoheptadecanoyl-Diacylglycerol kinase | 1,2-Dianteisoheptadecanoyl-sn-glycerol + ATP-energy => ADP + Proton + 1,2-dianteisoheptadecanoyl-sn-glycerol 3-phosphate (14-methyl-hexadecanoyl, anteiso-C17) | cytosol | - | g_1738_peg_2158 | -
Anteisopentadecanoyl-Diacylglycerol kinase | 1,2-Dianteisopentadecanoyl-sn-glycerol + ATP-energy => ADP + Proton + 1,2-dianteisopentadecanoyl-sn-glycerol 3-phosphate (12-methyl-tetradecanoyl, anteiso-C15) | cytosol | - | g_1738_peg_2158 | -
Isoheptadecanoyl-Diacylglycerol kinase | 1,2-Diisoheptadecanoyl-sn-glycerol + ATP-energy => ADP + Proton + 1,2-diisoheptadecanoyl-sn-glycerol 3-phosphate (15-methyl-hexadecanoyl, iso-C17) | cytosol | - | g_1738_peg_2158 | -
Isohexadecanoyl-Diacylglycerol kinase | 1,2-Diisohexadecanoyl-sn-glycerol + ATP-energy => ADP + Proton + 1,2-diisohexadecanoyl-sn-glycerol 3-phosphate (14-methyl-pentadecanoyl, iso-C16) | cytosol | - | g_1738_peg_2158 | -
Isopentadecanoyl-Diacylglycerol kinase | 1,2-Diisopentadecanoyl-sn-glycerol + ATP-energy => ADP + Proton + 1,2-diisopentadecanoyl-sn-glycerol 3-phosphate (13-methyl-tetradecanoyl, iso-C15) | cytosol | - | g_1738_peg_2158 | -
Isotetradecanoyl-Diacylglycerol kinase | 1,2-Diisotetradecanoyl-sn-glycerol + ATP-energy => ADP + Proton + 1,2-diisotetradecanoyl-sn-glycerol 3-phosphate (12-methyl-tridecanoyl, iso-C14) | cytosol | - | g_1738_peg_2158 | -
Glycerophosphodiester Phosphodiesterase (Glycerophosphocholine) | Sn-Glycero-3-phosphocholine + Water => Choline + Glycerol 3-phosphate + Proton | cytosol | 3.1.4.2, 3.1.4.46 | g_1738_peg_2333 | -

Genes: g_1738_peg_2435, g_1738_peg_1215, g_1738_peg_2961, g_1738_peg_2158, g_1738_peg_1490, g_1738_peg_2241, g_1738_peg_1531, g_1738_peg_1806, g_1738_peg_1430, g_1738_peg_2983, g_1738_peg_2333